698959.3 (emmamglass/Gardnerella_Pangenome): Transport
Organism: Gardnerella pickettii 00703C2mash
43 reactions.
The model file names no subsystems; reactions are grouped by the subsystem or pathway that their identifiers have in BiGG, VMH, KEGG or MetaCyc, so a group may be only a fragment of its pathway.

1. - (rxn32949_c)
   Ubiquinone-8 [extracellular] <=> Ubiquinone-8 [cytosol]

2. NADH dehydrogenase (ubiquinone-8 & 3.5 protons) (rxn13927_c)
   45 H+ [extracellular] + 10 NADH [cytosol] + 10 Ubiquinone-8 [extracellular] <=> 10 Ubiquinol-8 [cytosol] + 10 NAD [cytosol] + 35 H+ [cytosol]

3. Tetrathionate Reductase (rxn13752_c)
   Tetrathionate [extracellular] + methymenaquinol 7 [extracellular] <=> methylmenaquinone 7 [cytosol] + 2 H2S2O3 [cytosol]

4. Manganese oxide reductase (rxn13724_c)
   2 H+ [extracellular] + methymenaquinol 7 [extracellular] + Manganese(IV) oxide [extracellular] <=> 2 H2O [cytosol] + Mn2+ [cytosol] + methylmenaquinone 7 [cytosol]

5. manganese (Mn+2) transport out via proton antiport (periplasm) (rxn08946_c)
   Mn2+ [extracellular] + H+ [extracellular] <=> Mn2+ [cytosol] + H+ [cytosol]

6. Co(III) Reductase: S. oneidensis (rxn13679_c)
   methymenaquinol 7 [extracellular] + 2 Co3+ [extracellular] <=> 2 H+ [cytosol] + 2 Co2+ [cytosol] + methylmenaquinone 7 [cytosol]

7. cobalt (Co+2) transport via diffusion (extracellular to periplasm) (rxn08241_c)
   Co2+ [extracellular] <=> Co2+ [cytosol]

8. Light_rxn_2 (rxn31585_c)
   3 Phosphate [extracellular] + 3 ADP [cytosol] + 14 H+ [extracellular] <=> 3 H2O [cytosol] + 3 ATP [cytosol] + 11 H+ [cytosol]

9. Cotransport of L-histidine and H+ (rxn44825_c)
   2 L-Histidine [extracellular] + 2 H+ [extracellular] <=> 2 H+ [cytosol] + 2 L-Histidine [cytosol]

10. rxn11327 (rxn11327_c)
   Histidine [extracellular] + H+ [extracellular] <=> H+ [cytosol] + L-Histidine [cytosol]

11. sodium proton antiporter (H:NA is 1.5) (periplasm) (rxn08982_c)
   2 Na+ [extracellular] + 3 H+ [extracellular] <=> 3 H+ [cytosol] + 2 Na+ [cytosol]

12. oxygen transport via diffusion (extracellular to periplasm) (rxn09031_c)
   O2 [extracellular] <=> O2 [cytosol]

13. ADP:ATP exchange (rxn45866_c)
   Phosphate [extracellular] <=> ATP [cytosol] + ADP [cytosol] + Phosphate [cytosol]

14. rxn11318 (rxn11318_c)
   4MOP [extracellular] <=> 4MOP [cytosol]

15. calcium transport in/out via proton antiporter (rxn05514_c), EC 2.A.19.-.-
   Ca2+ [extracellular] + H+ [extracellular] <=> Ca2+ [cytosol] + H+ [cytosol]

16. magnesium (Mg+2) transport in/out via proton antiport (periplasm) (rxn08921_c)
   2 H+ [extracellular] + Mg [extracellular] <=> 2 H+ [cytosol] + Mg [cytosol]

17. 3-Methyl-2-oxopentanoate transport, diffusion, mitochondrial (rxn09798_c)
   3MOP [extracellular] <=> 3MOP [cytosol]

18. Ferric Iron Updtake (Oxidizing), Plasma Membrane (rxn34424_c)
   4 Fe2+ [extracellular] + O2 [extracellular] + 4 H+ [extracellular] <=> 4 fe3 [cytosol] + 2 H2O [cytosol]

19. phosphatidylserine mitochondrial  transport, yeast-specific (rxn09718_c)
   ps_BS [extracellular] <=> ps_BS [cytosol]

20. Squalene-2,3-epoxide endoplamic reticular transport (rxn09640_c)
   Squalene 2,3-oxide [extracellular] <=> Squalene 2,3-oxide [cytosol]

21. Mitochondrial thiamine pyrophosphate carrier 1 (rxn13096_c)
   TPP [extracellular] <=> TPP [cytosol]

22. electrogenic potassium:proton antiport (rxn41398_c)
   2 H+ [extracellular] + K+ [extracellular] <=> 2 H+ [cytosol] + K+ [cytosol]

23. Intracellular_FADH2_transport (rxn31570_c)
   FADH2 [extracellular] <=> FADH2 [cytosol]

24. Transport of dethiobiotin, mitochondrial (rxn13121_c)
   Dethiobiotin [extracellular] <=> Dethiobiotin [cytosol]

25. Na+/Proline-L Symporter (rxn05221_c)
   L-Proline [extracellular] + Na+ [extracellular] <=> L-Proline [cytosol] + Na+ [cytosol]

26. Cotransport of L-glycine and H+ (rxn42058_c)
   2 Glycine [extracellular] + 2 H+ [extracellular] <=> 2 Glycine [cytosol] + 2 H+ [cytosol]

27. Cotransport of L-cysteine and H+ (rxn47074_c)
   2 H+ [extracellular] + 2 L-Cysteine [extracellular] <=> 2 H+ [cytosol] + 2 L-Cysteine [cytosol]

28. Cotransport of L-alanine and H+ (rxn47859_c)
   2 L-Alanine [extracellular] + 2 H+ [extracellular] <=> 2 L-Alanine [cytosol] + 2 H+ [cytosol]

29. Asparagine/Na+ symporter (rxn34491_c)
   L-Asparagine [extracellular] + Na+ [extracellular] <=> L-Asparagine [cytosol] + Na+ [cytosol]

30. L-tyrosine transport via diffusion (extracellular to periplasm) (rxn09339_c)
   L-Tyrosine [extracellular] <=> L-Tyrosine [cytosol]

31. Cotransport of L-phenylalanine and H+ (rxn40745_c)
   2 L-Phenylalanine [extracellular] + 2 H+ [extracellular] <=> 2 L-Phenylalanine [cytosol] + 2 H+ [cytosol]

32. aspartate-glutamate peroxisomal shuttle (rxn09865_c)
   L-Glutamate [extracellular] + L-Aspartate [extracellular] <=> L-Glutamate [cytosol] + L-Aspartate [cytosol]

33. Trans-Rxnbwi-115362.Ce.Maizeexp.Val_Val (rxn05245_c)
   L-Valine [extracellular] <=> L-Valine [cytosol]

34. L-Isoleucine Transport In Via Sodium Symport (rxn05241_c)
   L-Isoleucine [extracellular] + Na+ [extracellular] <=> L-Isoleucine [cytosol] + Na+ [cytosol]

35. Cotransport of L-methionine and H+ (rxn47471_c)
   2 L-Methionine [extracellular] + 2 H+ [extracellular] <=> 2 L-Methionine [cytosol] + 2 H+ [cytosol]

36. L-threonine transport via diffusion (extracellular to periplasm) (rxn09307_c)
   L-Threonine [extracellular] <=> L-Threonine [cytosol]

37. sodium independent glutamine/arginine exchange (rxn27379_c)
   L-Arginine [extracellular] + L-Glutamine [extracellular] <=> L-Arginine [cytosol] + L-Glutamine [cytosol]

38. L-lysine transport via diffusion (extracellular to periplasm) (rxn08856_c)
   L-Lysine [extracellular] <=> L-Lysine [cytosol]

39. tryptophan uptake (rxn05222_c)
   L-Tryptophan [extracellular] <=> L-Tryptophan [cytosol]

40. Cotransport of L-serine and H+ (rxn42988_c)
   2 L-Serine [extracellular] + 2 H+ [extracellular] <=> 2 L-Serine [cytosol] + 2 H+ [cytosol]

41. Cotransport of L-leucine and H+ (rxn46214_c)
   2 H+ [extracellular] + 2 L-Leucine [extracellular] <=> 2 H+ [cytosol] + 2 L-Leucine [cytosol]

42. D-Glucose Transport Via Pep:Pyr Pts (rxn05226_c)
   D-Glucose [extracellular] + Phosphoenolpyruvate [cytosol] => Pyruvate [cytosol] + D-glucose-6-phosphate [cytosol]

43. Chloride/Proton Antiport (rxn08233_c)
   2 Cl- [extracellular] + H+ [extracellular] <=> H+ [cytosol] + 2 Cl- [cytosol]